De Novo Triacylglycerol Biosynthesis TG(16:1(9Z)/18:4(6Z,9Z,12Z,15Z)/22:5(7Z,10Z,13Z,16Z,19Z)) (SMP0065640, PW066650)

Organism: Mus musculus
Category: Metabolic

Summary:
A triglyceride (TG, triacylglycerol, TAG, or triacylglyceride) is an ester derived from glycerol and three fatty acids. Triglycerides are the main constituents of body fat in humans and other animals, as well as vegetable fat. They are also present in the blood to enable the bidirectional transference of adipose fat and blood glucose from the liver, and are a major component of human skin oils (Wikipedia). De novo biosynthesis of triglycerides is also known as the phosphatidic acid pathway, and it is mainly associated with the liver and adipose tissue. All membrane-localized enzymes are coloured dark green in the image. First, dihydroxyacetone phosphate (or glycerone phosphate) from glycolysis is used by the cytosolic enzyme glycerol-3-phosphate dehydrogenase [NAD(+)] to synthesize sn-glycerol 3-phosphate. Second, the mitochondrial outer membrane enzyme glycerol-3-phosphate acyltransferase esterifies an acyl-group to the sn-1 position of sn-glycerol 3-phosphate to form 1-acyl-sn-glycerol 3-phosphate (lysophosphatidic acid or LPA). The next three steps are localized to the endoplasmic reticulum membrane. The enzyme 1-acyl-sn-glycerol-3-phosphate acyltransferase converts LPA into phosphatidic acid (1,2-diacyl-sn-glycerol 3-phosphate) by esterifying an acyl-group to the sn-2 position of the glycerol backbone. Next, magnesium-dependent phosphatidate phosphatase catalyzes the conversion of phosphatidic acid into diacylglycerol. Last, the enzyme diacylglycerol O-acyltransferase synthesizes triacylglycerol from diacylglycerol and a fatty acyl-CoA.

Reactions and transport:
1. NADH + Dihydroxyacetone phosphate + Hydrogen Ion => NAD + Glycerol 3-phosphate; catalysed by Glycerol-3-phosphate dehydrogenase [NAD(+)], cytoplasmic (Gpd1)
2. Palmitoleyl-CoA + Glycerol 3-phosphate => Coenzyme A + LPA(16:1(9Z)/0:0); catalysed by Glycerol-3-phosphate acyltransferase 1, mitochondrial (Gpam)
3. Transport: LPA(16:1(9Z)/0:0) [Mitochondrial Outer Membrane] => LPA(16:1(9Z)/0:0) [Endoplasmic Reticulum Membrane]
4. LPA(16:1(9Z)/0:0) + Stearidonoyl-CoA => Coenzyme A + PA(16:1(9Z)/18:4(6Z,9Z,12Z,15Z)); catalysed by 1-acyl-sn-glycerol-3-phosphate acyltransferase beta (Agpat2)
5. PA(16:1(9Z)/18:4(6Z,9Z,12Z,15Z)) + Water => DG(16:1(9Z)/18:4(6Z,9Z,12Z,15Z)/0:0) + Phosphate; catalysed by Phosphatidate phosphatase LPIN1 (Lpin1)
6. Clupanodonoyl-CoA + DG(16:1(9Z)/18:4(6Z,9Z,12Z,15Z)/0:0) => Coenzyme A + TG(16:1(9Z)/18:4(6Z,9Z,12Z,15Z)/22:5(7Z,10Z,13Z,16Z,19Z)); catalysed by Diacylglycerol O-acyltransferase 1 (Dgat1)

Linked pathways:
Glycolysis via Dihydroxyacetone phosphate

Proteins:
Diacylglycerol O-acyltransferase 1 (Dgat1, Q9Z2A7); Glycerol-3-phosphate acyltransferase 1, mitochondrial (Gpam, Q61586); Phosphatidate phosphatase LPIN1 (Lpin1, Q91ZP3); 1-acyl-sn-glycerol-3-phosphate acyltransferase beta (Agpat2, Q8K3K7); Glycerol-3-phosphate dehydrogenase [NAD(+)], cytoplasmic (Gpd1, P13707)

Metabolites:
Clupanodonoyl-CoA; Coenzyme A; DG(16:1(9Z)/18:4(6Z,9Z,12Z,15Z)/0:0); Dihydroxyacetone phosphate; Glycerol 3-phosphate; Hydrogen Ion; LPA(16:1(9Z)/0:0); NAD; NADH; PA(16:1(9Z)/18:4(6Z,9Z,12Z,15Z)); Palmitoleyl-CoA; Phosphate; Stearidonoyl-CoA; TG(16:1(9Z)/18:4(6Z,9Z,12Z,15Z)/22:5(7Z,10Z,13Z,16Z,19Z)); Water